Drug metabolism in Streptococcus mutans TCI 177
Subsystem of AGORA2 Streptococcus mutans TCI 177, a genome-scale metabolic model of Streptococcus mutans TCI 177, version 2.01. It holds 4 reactions and 3 genes.

1. Chloramphenicol Microbiota nitroreduction
   Chloramphenicol + H+ + NADPH <-> H2O + NADP+ + Nitrosochloramphenicol  (cytosol)
   Genes: 1074144.3.1060.peg or 1074144.3.1352.peg

2. Clonazepam Microbiota nitroreduction
   Clonazepam + 3 H+ + 3 NADPH <-> 7-Aminoclonazepam + 2 H2O + 3 NADP+  (cytosol)
   Genes: 1074144.3.1060.peg or 1074144.3.1352.peg

3. Cytidine Deaminase (Gemcitabine)
   Gemcitabine + H2O + H+ -> 2,2-Difluorodeoxyuridine + Ammonium  (cytosol)
   Genes: 1074144.3.960.peg

4. Nitrazepam Microbiota nitroreduction
   3 H+ + 3 NADPH + Nitrazepam, Benzalin, Neozepam <-> 7-Amino Nitrozepam + 2 H2O + 3 NADP+  (cytosol)
   Genes: 1074144.3.1060.peg or 1074144.3.1352.peg